EMBL GEMs Bacillus simplex SH B26: Alanine and Aspartate Metabolism
Organism: Bacillus simplex SH B26
8 reactions and 12 genes.
The model file names no subsystems; reactions are grouped by the subsystem or pathway that their identifiers have in BiGG, VMH, KEGG or MetaCyc, so a group may be only a fragment of its pathway.

- L-Alanine ⇌ D-Alanine in the cytosol. Alanine racemase (EC 5.1.1.1), encoded by WP_061465935.1.
- 2-Oxoglutarate + L-Alanine ⇌ L-Glutamate + Pyruvate in the cytosol. L-alanine transaminase (EC 2.6.1.2), encoded by WP_061465424.1.
- 2-Oxoglutarate + L-Aspartate ⇌ L-Glutamate + Oxaloacetate in the cytosol. Aspartate transaminase (EC 2.6.1.1), encoded by WP_061461699.1 or WP_061463848.1 or WP_061465151.1.
- L-Asparagine + H2O → L-Aspartate + Ammonium in the cytosol. L-asparaginase (EC 3.5.1.38), encoded by WP_061463899.1 or WP_061466098.1.
- L-Aspartate + ATP + L-Glutamine + H2O → AMP + L-Asparagine + L-Glutamate + H+ + Diphosphate in the cytosol. Asparagine synthase (glutamine-hydrolysing) (EC 6.3.5.4), encoded by WP_061462060.1 or WP_061462488.1.
- L-Aspartate + ATP + Ammonium → AMP + L-Asparagine + H+ + Diphosphate in the cytosol. Asparagine synthetase (EC 6.3.1.1), encoded by WP_061464605.1.
- L-Aspartate + H2O + O2 → Hydrogen peroxide + Ammonium + Oxaloacetate in the cytosol. L-aspartate oxidase (EC 1.4.3.2), encoded by WP_061464238.1.
- L-Aspartate → Fumarate + Ammonium in the cytosol. L-aspartase (EC 4.3.1.1), encoded by WP_061463460.1.